L-methionine biosynthesis I in an organism or community that the file does not name
Subsystem of akk_GCF_018847015.1 (Zhangjyfree/fast-mic-manuscript), a genome-scale metabolic model of an organism or community that the file does not name. It holds 20 reactions and 7 genes.

- Succinyl-CoA + L-Homoserine -> CoA + O-Succinyl-L-homoserine in the cytosol. Succinyl-CoA:L-homoserine O-succinyltransferase (EC 2.3.1.46), encoded by NZ_CP072018_1_221.
- H+ + Succinate + Cystathionine <-> L-Cysteine + O-Succinyl-L-homoserine in the cytosol. O-Succinyl-L-homoserine succinate-lyase (adding cysteine) (EC 2.5.1.48), encoded by NZ_CP072018_1_1024 or NZ_CP072018_1_2233.
- H2O + L-Cysteine -> H+ + Pyruvate + NH3 + H2S in the cytosol. L-Cysteine hydrogen-sulfide-lyase (deaminating; pyruvate-forming) (EC 4.4.1.13), encoded by NZ_CP072018_1_1024 or NZ_CP072018_1_2187 or NZ_CP072018_1_2233 or NZ_CP072018_1_2347 or NZ_CP072018_1_2428.
- H2O + L-Cystine <-> Pyruvate + NH3 + Thiocysteine in the cytosol. L-Cystine L-Cysteine-lyase (deaminating) (EC 4.4.1.13), encoded by NZ_CP072018_1_1024 or NZ_CP072018_1_2187 or NZ_CP072018_1_2233 or NZ_CP072018_1_2347 or NZ_CP072018_1_2428.
- H2S + O-Succinyl-L-homoserine <-> Homocysteine + Succinate in the cytosol. O4-succinyl-L-homoserine:hydrogen sulfide S-(3-amino-3-carboxypropyl)transferase (EC 2.5.1.48), encoded by NZ_CP072018_1_1024 or NZ_CP072018_1_2233.
- Selenocysteine + O-Succinylhomoserine <-> H+ + Succinate + Selenocystathionine in the cytosol. O4-succinyl-L-homoserine:L-selenocysteine Se-(3-amino-3-carboxypropyl)transferase (EC 2.5.1.48), encoded by NZ_CP072018_1_1024 or NZ_CP072018_1_2233.
- L-Cysteine + O-Succinyl-L-homoserine <-> H+ + Succinate + (2R)-2-azaniumyl-4-{[(2R)-2-azaniumyl-2-carboxylatoethyl]sulfanyl}butanoate in the cytosol. O-Succinyl-L-homoserine succinate-lyase (adding cysteine) (EC 2.5.1.48), encoded by NZ_CP072018_1_1024 or NZ_CP072018_1_2233.
- H2O + (2R)-2-azaniumyl-4-{[(2R)-2-azaniumyl-2-carboxylatoethyl]sulfanyl}butanoate -> Pyruvate + NH3 + Homocysteine in the cytosol. L-cystathionine L-homocysteine-lyase (deaminating; pyruvate-forming) (EC 4.4.1.13), encoded by NZ_CP072018_1_1024 or NZ_CP072018_1_2187 or NZ_CP072018_1_2233 or NZ_CP072018_1_2347.
- Homocysteine + 5-Methyltetrahydrofolate -> L-Methionine + Tetrahydrofolate in the cytosol. 5-Methyltetrahydrofolate:L-homocysteine S-methyltransferase (EC 2.1.1.13), encoded by NZ_CP072018_1_2357.
- Homocysteine + 5-Methyltetrahydropteroyltri-L-glutamate -> L-Methionine + Tetrahydropteroyltri-L-glutamate in the cytosol. 5-Methyltetrahydropteroyltri-L-glutamate:L-homocysteine S-methyltransferase (EC 2.1.1.14), no gene assigned.
- 5-Methyltetrahydropteroyltri-L-glutamate + Selenohomocysteine <-> Tetrahydropteroyltri-L-glutamate + Selenomethionine in the cytosol. 5-methyltetrahydropteroyltri-L-glutamate:L-selenohomocysteine Se-methyltransferase (EC 2.1.1.13), encoded by NZ_CP072018_1_2357.
- H2O + Selenocystathionine -> Pyruvate + NH3 + Selenohomocysteine in the cytosol. Selenocystathionine L-homocysteine-lyase (deaminating) (EC 4.4.1.13), encoded by NZ_CP072018_1_1024 or NZ_CP072018_1_2187 or NZ_CP072018_1_2233 or NZ_CP072018_1_2347.
- Selenocysteine + O-Acetylhomoserine <-> H+ + Acetate + Selenocystathionine in the cytosol. O-Acetylhomoserine succinate-lyase (adding cysteine) (EC 2.5.1.48), encoded by NZ_CP072018_1_1024 or NZ_CP072018_1_2233.
- O-Acetyl-L-homoserine + L-Cysteine <-> H+ + Acetate + Cystathionine in the cytosol. O-Acetyl-L-homoserine succinate-lyase (adding cysteine) (EC 2.5.1.48), encoded by NZ_CP072018_1_1024 or NZ_CP072018_1_2233.
- H2O + Cystathionine -> Pyruvate + NH3 + Homocysteine in the cytosol. Cystathionine L-homocysteine-lyase (deaminating) (EC 4.4.1.13), encoded by NZ_CP072018_1_1024 or NZ_CP072018_1_2187 or NZ_CP072018_1_2233 or NZ_CP072018_1_2347.
- Selenocysteine + O-Phosphorylhomoserine <-> Phosphate + H+ + Selenocystathionine in the cytosol. O-phosphorylhomoserine:selenocysteine Se-(3-amino-3-carboxypropyl)transferase (EC 2.5.1.48), encoded by NZ_CP072018_1_1024 or NZ_CP072018_1_2233.
- MTTL + O-Succinyl-L-homoserine -> H+ + L-Methionine + Succinate in the cytosol. O-succinylhomoserine lyase (methanethiol) (EC 2.5.1.48), encoded by NZ_CP072018_1_1024 or NZ_CP072018_1_2233.
- H2O + H+ + S-Alkyl-L-cysteine -> Pyruvate + NH3 + Alkyl thiol in the cytosol. S-Alkyl-L-cysteine alkylthiol-lyase (deaminating) (EC 4.4.1.13), encoded by NZ_CP072018_1_1024 or NZ_CP072018_1_2187 or NZ_CP072018_1_2233 or NZ_CP072018_1_2347.
- H2O + H+ + S-Aryl-L-cysteine -> Pyruvate + NH3 + RSH in the cytosol. RS-CH2-CH(NH3+)COO- thiol-lyase (deaminating) (EC 4.4.1.13), encoded by NZ_CP072018_1_1024 or NZ_CP072018_1_2187 or NZ_CP072018_1_2233 or NZ_CP072018_1_2347.
- Selenocysteine + O-Phospho-L-homoserine -> Phosphate + Selenocystathionine in the cytosol. O-phosphorylhomoserine:selenocysteine Se-(3-amino-3-carboxypropyl)transferase (EC 2.5.1.48), encoded by NZ_CP072018_1_1024 or NZ_CP072018_1_2233.